A KEGG organism pathway
Organism: Paraburkholderia sabiae (Prokaryotes > Bacteria > Betaproteobacteria > Paraburkholderia) (part 7 of 11)
Projected from a reference pathway through KEGG orthologs, so not all of it need apply to this organism.

Further reactions
- Phosphoenolpyruvate <=> Pyruvate. ATP + Pyruvate <=> ADP + Phosphoenolpyruvate (R00200, EC 2.7.1.40). Catalysed by pyruvate kinase: pyk (QEN71_02430), pyk (QEN71_12195), pyk (QEN71_41430).
- 5-Oxopentanoate <=> Glutarate. 5-Oxopentanoate + NAD+ + H2O <=> Glutarate + NADH + H+ (R02401, EC 1.2.1.20). Catalysed by succinate-semialdehyde dehydrogenase / glutarate-semialdehyde dehydrogenase: QEN71_09765, gabD, QEN71_12060, QEN71_17165, QEN71_19970, QEN71_31995, QEN71_38485, QEN71_38770.
- Glutarate <=> Glutaryl-CoA. Glutarate + Succinyl-CoA <=> Glutaryl-CoA + Succinate (R13035, EC 2.8.3.-). Catalysed by glutaryl-CoA transferase: QEN71_04980.
- Glutaryl-CoA <=> Crotonoyl-CoA. Glutaryl-CoA + Electron-transferring flavoprotein <=> Crotonoyl-CoA + Reduced electron-transferring flavoprotein + CO2 (R02488, EC 1.3.8.6). Catalysed by glutaryl-CoA dehydrogenase: QEN71_26175.
- D-Lysine <=> 6-Amino-2-oxohexanoate (R13034). Catalysed by D-lysine oxidase: QEN71_09610, QEN71_12475.
- Delta1-Piperideine-2-carboxylate <=> L-Pipecolate. L-Pipecolate + NADP+ <=> Delta1-Piperideine-2-carboxylate + NADPH + H+ (R02203, EC 1.5.1.1). Catalysed by 1-piperideine-2-carboxylate/1-pyrroline-2-carboxylate reductase [NAD(P)H]: QEN71_08000.
- L-2-Aminoadipate 6-semialdehyde <=> L-2-Aminoadipate (R13037). Catalysed by L-aminoadipate-semialdehyde dehydrogenase: QEN71_14810, QEN71_40170.
- L-2-Aminoadipate <=> 2-Oxoadipate. L-2-Aminoadipate + 2-Oxoglutarate <=> 2-Oxoadipate + L-Glutamate (R01939, EC 2.6.1.39). Catalysed by 2-aminoadipate transaminase: QEN71_24655, QEN71_40165.
- N6-(L-1,3-Dicarboxypropyl)-L-lysine <=> L-Lysine. N6-(L-1,3-Dicarboxypropyl)-L-lysine + NAD+ + H2O <=> L-Lysine + 2-Oxoglutarate + NADH + H+ (R00715, EC 1.5.1.7). Catalysed by saccharopine dehydrogenase (NAD+, L-lysine forming): QEN71_40330.
- Uridine <=> alpha-D-Ribose 1-phosphate. Uridine + Orthophosphate <=> Uracil + alpha-D-Ribose 1-phosphate (R01876, EC 2.4.2.2). Catalysed by purine/pyrimidine-nucleoside phosphorylase: QEN71_33285.
- D-Ribulose 1-phosphate <=> Glycerone phosphate. D-Ribulose 1-phosphate <=> Glycerone phosphate + Glycolaldehyde (R12696, EC 4.1.2.17). Catalysed by L-fuculose-phosphate aldolase: QEN71_29720, QEN71_36060.
- Demethylmenaquinol <=> Menaquinol. Demethylmenaquinol + S-Adenosyl-L-methionine <=> Menaquinol + S-Adenosyl-L-homocysteine (R09736, EC 2.1.1.163). Catalysed by demethylmenaquinone methyltransferase / 2-methoxy-6-polyprenyl-1,4-benzoquinol methylase: ubiE.
- Xylitol <=> D-Xylulose. Xylitol + NAD+ <=> D-Xylulose + NADH + H+ (R01896, EC 1.1.1.9). Catalysed by D-xylulose reductase: QEN71_33850.
- D-Xylulose <=> D-Xylulose 5-phosphate. ATP + D-Xylulose <=> ADP + D-Xylulose 5-phosphate (R01639, EC 2.7.1.17). Catalysed by xylulokinase: QEN71_02550, xylB (QEN71_02625), xylB (QEN71_21330).
- trans-Cinnamate <=> cis-3-(3-Carboxyethenyl)-3,5-cyclohexadiene-1,2-diol. trans-Cinnamate + Oxygen + NADH + H+ <=> cis-3-(3-Carboxyethenyl)-3,5-cyclohexadiene-1,2-diol + NAD+ (R06783, EC 1.14.12.19). Catalysed by 3-phenylpropionate/trans-cinnamate dioxygenase ferredoxin reductase component: QEN71_09505, QEN71_14925, QEN71_16955; 3-phenylpropionate/trans-cinnamate dioxygenase ferredoxin component: QEN71_14920, QEN71_16895, QEN71_18655.
- trans-3-Hydroxycinnamate <=> trans-2,3-Dihydroxycinnamate. trans-3-Hydroxycinnamate + Oxygen + NADH + H+ <=> trans-2,3-Dihydroxycinnamate + H2O + NAD+ (R06787, EC 1.14.13.127). Catalysed by 3-(3-hydroxy-phenyl)propionate hydroxylase: QEN71_15860, QEN71_16690.
- Coproporphyrin III <=> Fe-coproporphyrin III. Fe-coproporphyrin III + 2 H+ <=> Coproporphyrin III + Fe2+ (R11329, EC 4.99.1.9). Catalysed by protoporphyrin/coproporphyrin ferrochelatase: hemH.
- L-Galactose <=> L-Galactono-1,4-lactone. L-Galactose + NAD+ <=> L-Galactono-1,4-lactone + NADH + H+ (R07675, EC 1.1.1.122). Catalysed by D-threo-aldose 1-dehydrogenase: QEN71_11425, QEN71_17235, QEN71_36100, QEN71_38945.
- Pyruvate <=> L-Alanine. L-Alanine + 2-Oxoglutarate <=> Pyruvate + L-Glutamate (R00258, EC 2.6.1.2). Catalysed by alanine-synthesizing transaminase: QEN71_22405.
- CO2 <=> Formylmethanofuran. Formylmethanofuran + 2 Oxidized ferredoxin + H2O <=> Methanofuran + 2 Reduced ferredoxin + CO2 + 2 H+ (R03015, EC 1.2.7.12). Catalysed by formylmethanofuran dehydrogenase subunit B: QEN71_32710, QEN71_34030.
- Formylmethanofuran <=> 5-Formyl-5,6,7,8-tetrahydromethanopterin. Formylmethanofuran + 5,6,7,8-Tetrahydromethanopterin <=> Methanofuran + 5-Formyl-5,6,7,8-tetrahydromethanopterin (R03390, EC 2.3.1.101). Catalysed by formylmethanofuran--tetrahydromethanopterin N-formyltransferase: fhcD (QEN71_32700), fhcD (QEN71_34020).
- 5-Formyl-5,6,7,8-tetrahydromethanopterin <=> 5,10-Methenyltetrahydromethanopterin. 5,10-Methenyltetrahydromethanopterin + H2O <=> 5-Formyl-5,6,7,8-tetrahydromethanopterin + H+ (R03464, EC 3.5.4.27). Catalysed by methenyltetrahydromethanopterin cyclohydrolase: mch (QEN71_32820), mch (QEN71_34085).
- N-Acetyl-L-citrulline <=> L-Citrulline. N-Acetyl-L-citrulline + H2O <=> Acetate + L-Citrulline (R09107, EC 3.5.1.16). Catalysed by acetylornithine deacetylase: argE.
- Anthraniloyl-CoA <=> 2-Methylquinolin-4-ol. Anthraniloyl-CoA + 2 Malonyl-CoA <=> 2-Methylquinolin-4-ol + 3 CO2 + 3 CoA (R12049, EC 2.3.1.-). Catalysed by acyl carrier protein: QEN71_03810, QEN71_03815, acpP (QEN71_04560).
- Indoleglycerol phosphate <=> Indole. Indoleglycerol phosphate <=> Indole + D-Glyceraldehyde 3-phosphate (R02340, EC 4.2.1.20). Catalysed by tryptophan synthase alpha chain: trpA; tryptophan synthase beta chain: trpB.
- Nitrogen <=> Ammonia. 16 ATP + Nitrogen + 8 Reduced ferredoxin + 8 H+ + 16 H2O <=> 16 Orthophosphate + 16 ADP + 8 Oxidized ferredoxin + 2 Ammonia + Hydrogen (R05185, EC 1.18.6.1). Catalysed by nitrogenase molybdenum-iron protein alpha chain: nifD (QEN71_42385); nitrogenase iron protein NifH: nifH (QEN71_39810), nifH (QEN71_42380); nitrogenase molybdenum-iron protein beta chain: nifK (QEN71_42390).
- Acetate <=> Acetyl-CoA. ATP + Acetate + CoA <=> AMP + Diphosphate + Acetyl-CoA (R00235, EC 6.2.1.1). Catalysed by acetyl-CoA synthetase: QEN71_12400, QEN71_23705, acs (QEN71_23760).
- 5,10-Methylenetetrahydrofolate <=> 5-Methyltetrahydrofolate. 5-Methyltetrahydrofolate + NAD+ <=> 5,10-Methylenetetrahydrofolate + NADH + H+ (R07168, EC 1.5.1.54). Catalysed by methylenetetrahydrofolate reductase (NADH): metF (QEN71_28710).
- L-4-Hydroxyphenylglycine + L-Arginine + L-Serine <=> Nocardicin G. 5 ATP + 3 L-4-Hydroxyphenylglycine + L-Arginine + L-Serine + H2O <=> 5 AMP + 5 Diphosphate + Nocardicin G + L-4-Hydroxyphenylglycyl-L-arginine (R10880). Catalysed by MbtH protein: QEN71_15835.
- D-Glyceraldehyde 3-phosphate <=> 3-Phospho-D-glycerate. D-Glyceraldehyde 3-phosphate + NADP+ + H2O <=> 3-Phospho-D-glycerate + NADPH + H+ (R01058, EC 1.2.1.9). Catalysed by glyceraldehyde-3-phosphate dehydrogenase (NADP+): QEN71_35725, QEN71_41435.
- Phosphoenolpyruvate <=> 3-Phosphonopyruvate (R00661, EC 5.4.2.9). Catalysed by phosphoenolpyruvate phosphomutase: aepX (QEN71_14455).
- 3-Phosphonopyruvate <=> Phosphonoacetaldehyde. 3-Phosphonopyruvate <=> Phosphonoacetaldehyde + CO2 (R04053, EC 4.1.1.82). Catalysed by phosphonopyruvate decarboxylase: aepY (QEN71_14450).
- Thiamin monophosphate <=> Thiamine. Thiamin monophosphate + H2O <=> Thiamine + Orthophosphate (R02135, EC 3.1.3.100). Catalysed by ribosome biogenesis GTPase / thiamine phosphate phosphatase: rsgA (QEN71_04245).
- 2-trans,6-trans-Farnesal <=> Farnesoic acid. 2-trans,6-trans-Farnesal + NAD+ + H2O <=> Farnesoic acid + NADH + H+ (R08146, EC 1.2.1.3). Catalysed by aldehyde dehydrogenase (NAD+): QEN71_07095, QEN71_13660, QEN71_20190, QEN71_20435, QEN71_21065, QEN71_23575, QEN71_24920, QEN71_31875, QEN71_31960, QEN71_37075, QEN71_38170, QEN71_42020.
- E-Phenylitaconyl-CoA <=> (2S)-[(R)-Hydroxy(phenyl)methyl]succinyl-CoA. E-Phenylitaconyl-CoA + H2O <=> (2S)-[(R)-Hydroxy(phenyl)methyl]succinyl-CoA (R05599, EC 4.2.1.180). Catalysed by (E)-benzylidenesuccinyl-CoA hydratase: QEN71_15965.
- Nicotinate <=> 6-Hydroxynicotinate. Nicotinate + H2O + 2 Ferricytochrome <=> 6-Hydroxynicotinate + 2 Ferrocytochrome + 2 H+ (R09473, EC 1.17.2.1). Catalysed by nicotinate dehydrogenase subunit A: QEN71_37470; nicotinate dehydrogenase subunit B: QEN71_37475.
- Maleic acid <=> Fumarate (R01087, EC 5.2.1.1). Catalysed by maleate isomerase: eutA (QEN71_12735), QEN71_41165.
- L-Threonine <=> 2-Oxobutanoate. L-Threonine <=> 2-Oxobutanoate + Ammonia (R00996, EC 4.3.1.19). Catalysed by threonine dehydratase: ilvA, eutB, QEN71_22070; L-serine/L-threonine ammonia-lyase: QEN71_09705.
- S-Adenosyl-L-homocysteine <=> S-Ribosyl-L-homocysteine. S-Adenosyl-L-homocysteine + H2O <=> S-Ribosyl-L-homocysteine + Adenine (R00194, EC 3.2.2.9). Catalysed by adenosylhomocysteine nucleosidase: QEN71_05115.
- 7,8-Dihydroneopterin 3'-triphosphate <=> 6-Pyruvoyltetrahydropterin. 7,8-Dihydroneopterin 3'-triphosphate <=> 6-Pyruvoyltetrahydropterin + Triphosphate (R04286, EC 4.2.3.12). Catalysed by 6-pyruvoyltetrahydropterin/6-carboxytetrahydropterin synthase: queD.
- [5-(Aminomethyl)furan-3-yl]methyl phosphate <=> [5-(Aminomethyl)furan-3-yl]methyl diphosphate. [5-(Aminomethyl)furan-3-yl]methyl phosphate + ATP <=> [5-(Aminomethyl)furan-3-yl]methyl diphosphate + ADP (R11039, EC 2.7.4.31). Catalysed by 5-(aminomethyl)-3-furanmethanol phosphate kinase: QEN71_34045.
- [5-(Aminomethyl)furan-3-yl]methyl diphosphate + gamma-Glutamyltyramine <=> (4-{4-[2-(gamma-L-Glutamylamino)ethyl]phenoxymethyl}furan-2-yl)methanamine. [5-(Aminomethyl)furan-3-yl]methyl diphosphate + gamma-Glutamyltyramine <=> (4-{4-[2-(gamma-L-Glutamylamino)ethyl]phenoxymethyl}furan-2-yl)methanamine + Diphosphate (R11040, EC 2.5.1.131). Catalysed by (4-(4-[2-(gamma-L-glutamylamino)ethyl]phenoxymethyl)furan-2-yl)methanamine synthase: QEN71_34040.
- Ammonia <=> L-Glutamine. ATP + L-Glutamate + Ammonia <=> ADP + Orthophosphate + L-Glutamine (R00253, EC 6.3.1.2). Catalysed by glutamine synthetase: glnA (QEN71_05665), QEN71_09495, QEN71_12935, glnT (QEN71_33945), QEN71_42525.
- (2R)-3-Sulfolactate <=> 3-Sulfopyruvate. (2R)-3-Sulfolactate + NAD+ <=> 3-Sulfopyruvate + NADH + H+ (R07136, EC 1.1.1.37). Catalysed by malate dehydrogenase: QEN71_17565.
- N(gamma)-Acetyldiaminobutyrate <=> Ectoine. N(gamma)-Acetyldiaminobutyrate <=> H2O + Ectoine (R06979, EC 4.2.1.108). Catalysed by L-ectoine synthase: QEN71_39940.
- Propanoyl-CoA <=> Propenoyl-CoA. Electron-transferring flavoprotein + Propanoyl-CoA <=> Reduced electron-transferring flavoprotein + Propenoyl-CoA (R04432, EC 1.3.8.1). Catalysed by butyryl-CoA dehydrogenase: QEN71_01115, QEN71_06635.
- 3-Oxopropanoate <=> Acetyl-CoA. 3-Oxopropanoate + CoA + NAD+ <=> Acetyl-CoA + CO2 + NADH + H+ (R00705, EC 1.2.1.18, 1.2.1.27). Catalysed by malonate-semialdehyde dehydrogenase (acetylating) / methylmalonate-semialdehyde dehydrogenase: QEN71_11140, QEN71_12395, QEN71_29400, QEN71_37645.
- 3-Oxopropanoate <=> Acetyl-CoA. 3-Oxopropanoate + CoA + NADP+ <=> Acetyl-CoA + CO2 + NADPH + H+ (R00706, EC 1.2.1.18). Catalysed by malonate-semialdehyde dehydrogenase (acetylating) / methylmalonate-semialdehyde dehydrogenase: QEN71_11140, QEN71_12395, QEN71_29400, QEN71_37645.
- Reduced FMN <=> FMN. Reduced FMN + NAD+ <=> FMN + NADH + H+ (R05705, EC 1.5.1.36). Catalysed by flavin reductase (NADH): hpaC (QEN71_07485), hpaC (QEN71_31125); flavin-dependent trigonelline monooxygenase, reductase component: QEN71_11660, QEN71_32550.
- Aminoacrylate <=> 3-Oxopropanoate. Aminoacrylate + H2O <=> 3-Oxopropanoate + Ammonia (R09983, EC 3.5.1.-). Catalysed by aminoacrylate hydrolase: QEN71_41320.
- 3-Aminopropanal <=> beta-Alanine. 3-Aminopropanal + NAD+ + H2O <=> beta-Alanine + NADH + H+ (R00904, EC 1.2.1.3). Catalysed by aldehyde dehydrogenase (NAD+): QEN71_07095, QEN71_13660, QEN71_20190, QEN71_20435, QEN71_21065, QEN71_23575, QEN71_24920, QEN71_31875, QEN71_31960, QEN71_37075, QEN71_38170, QEN71_42020.
- 8-Amino-7-(carboxyamino)nonanoate <=> Dethiobiotin. 8-Amino-7-(carboxyamino)nonanoate + ATP <=> Dethiobiotin + ADP + Orthophosphate (R12934, EC 6.3.3.3). Catalysed by dethiobiotin synthetase: bioD.
- CDP-4-dehydro-6-deoxy-D-glucose <=> CDP-4-dehydro-3,6-dideoxy-D-glucose. CDP-4-dehydro-3,6-dideoxy-D-glucose + NAD+ + H2O <=> CDP-4-dehydro-6-deoxy-D-glucose + NADH + H+ (R03391, EC 1.17.1.1). Catalysed by CDP-4-dehydro-6-deoxyglucose reductase, E3: QEN71_03135.
- CDP-4-dehydro-6-deoxy-D-glucose <=> CDP-4-dehydro-3,6-dideoxy-D-glucose. CDP-4-dehydro-3,6-dideoxy-D-glucose + NADP+ + H2O <=> CDP-4-dehydro-6-deoxy-D-glucose + NADPH + H+ (R03392, EC 1.17.1.1). Catalysed by CDP-4-dehydro-6-deoxyglucose reductase, E3: QEN71_03135.
- L-Histidine <=> Hercynine. L-Histidine + 3 S-Adenosyl-L-methionine + H+ <=> Hercynine + 3 S-Adenosyl-L-homocysteine (R01169, EC 2.1.1.44). Catalysed by L-histidine Nalpha-methyltransferase: egtD (QEN71_16365).
- 1D-myo-Inositol 3-phosphate <=> myo-Inositol. 1D-myo-Inositol 3-phosphate + H2O <=> myo-Inositol + Orthophosphate (R01187, EC 3.1.3.25). Catalysed by myo-inositol-1(or 4)-monophosphatase: QEN71_06095, QEN71_11185.
- N4-Acetylaminobutanal <=> 4-Acetamidobutanoate. N4-Acetylaminobutanal + NAD+ + H2O <=> 4-Acetamidobutanoate + NADH + H+ (R05050, EC 1.2.1.3). Catalysed by aldehyde dehydrogenase (NAD+): QEN71_07095, QEN71_13660, QEN71_20190, QEN71_20435, QEN71_21065, QEN71_23575, QEN71_24920, QEN71_31875, QEN71_31960, QEN71_37075, QEN71_38170, QEN71_42020.
- (S)-Malate <=> Pyruvate + CO2. (S)-Malate + NADP+ <=> Pyruvate + CO2 + NADPH + H+ (R00216, EC 1.1.1.40). Catalysed by malate dehydrogenase (oxaloacetate-decarboxylating)(NADP+): QEN71_27035, QEN71_28450.
- 1-Acyl-sn-glycerol 3-phosphate <=> Phosphatidate. Phosphatidate + CoA <=> 1-Acyl-sn-glycerol 3-phosphate + Acyl-CoA (R02241, EC 2.3.1.51). Catalysed by 1-acyl-sn-glycerol-3-phosphate acyltransferase: QEN71_02150, QEN71_25765, QEN71_30355.
- N6-Hydroxy-L-lysine <=> N6-Acetyl-N6-hydroxy-L-lysine. Acetyl-CoA + N6-Hydroxy-L-lysine <=> CoA + N6-Acetyl-N6-hydroxy-L-lysine (R03168, EC 2.3.1.102). Catalysed by acetyl CoA:N6-hydroxylysine acetyl transferase: QEN71_15775, QEN71_15790.
- Prephenate <=> 3-(4-Hydroxyphenyl)pyruvate. Prephenate + NAD+ <=> 3-(4-Hydroxyphenyl)pyruvate + CO2 + NADH + H+ (R01728, EC 1.3.1.12). Catalysed by prephenate dehydrogenase: QEN71_04080.
- Prephenate <=> L-Arogenate. Oxaloacetate + L-Arogenate <=> L-Aspartate + Prephenate (R01731, EC 2.6.1.57). Catalysed by aromatic-amino-acid transaminase: QEN71_09725, QEN71_23870.
- 1-Acylglycerol <=> Glycerol. 1-Acylglycerol + H2O <=> Glycerol + Fatty acid (R01351, EC 3.1.1.23). Catalysed by acylglycerol lipase: QEN71_04155.
- Toluene <=> Benzyl alcohol. Benzyl alcohol + 2 Oxidized ferredoxin + H2O <=> Toluene + Oxygen + 2 Reduced ferredoxin + 2 H+ (R02550, EC 1.14.13.-). Catalysed by toluene monooxygenase system protein A: QEN71_40025; toluene monooxygenase system protein B: QEN71_40030; toluene monooxygenase system ferredoxin subunit: QEN71_40035; toluene monooxygenase system protein D: QEN71_40040; toluene monooxygenase system protein E: QEN71_40045.
- L-Arogenate <=> L-Phenylalanine. L-Arogenate <=> L-Phenylalanine + H2O + CO2 (R00691, EC 4.2.1.51, 4.2.1.91). Catalysed by cyclohexadienyl dehydratase: QEN71_29265; chorismate mutase / prephenate dehydratase: pheA.
- L-Glutamate 5-semialdehyde <=> L-Glutamate. L-Glutamate 5-semialdehyde + NADP+ + H2O <=> L-Glutamate + NADPH + H+ (R13148, EC 1.2.1.88). Catalysed by 1-pyrroline-5-carboxylate dehydrogenase: pruA (QEN71_36440); RHH-type transcriptional regulator, proline utilization regulon repressor / proline dehydrogenase / delta 1-pyrroline-5-carboxylate dehydrogenase: putA.
- UDP-glucuronate <=> UDP-D-xylose. UDP-glucuronate <=> UDP-D-xylose + CO2 (R01384, EC 4.1.1.35). Catalysed by UDP-glucuronate decarboxylase: QEN71_19125, QEN71_29115.
- N-Acylsphingosine <=> Glucosylceramide. UDP-glucose + N-Acylsphingosine <=> UDP + Glucosylceramide (R01497, EC 2.4.1.80). Catalysed by ceramide glucosyltransferase: hpnI (QEN71_21470), hpnI (QEN71_31770), hpnI (QEN71_35030).
- Methanol <=> Formaldehyde. Methanol + 2 Ferricytochrome cL <=> Formaldehyde + 2 Ferrocytochrome cL + 2 H+ (R01146, EC 1.1.2.10). Catalysed by lanthanide-dependent methanol dehydrogenase: QEN71_32845.
- GDP-4-dehydro-6-deoxy-D-mannose <=> GDP-L-fucose. GDP-L-fucose + NADP+ <=> GDP-4-dehydro-6-deoxy-D-mannose + NADPH + H+ (R05692, EC 1.1.1.271). Catalysed by GDP-L-fucose synthase: QEN71_26350.
- Hexadecanoic acid <=> Palmitoyl-CoA. ATP + Hexadecanoic acid + CoA <=> AMP + Palmitoyl-CoA + Diphosphate (R01280, EC 6.2.1.3). Catalysed by long-chain-fatty-acid---CoA ligase: QEN71_02760, QEN71_08195, QEN71_19590, QEN71_22970, QEN71_27450, QEN71_37000.
- Ubiquinone + NADH + H+ => Ubiquinol + NAD+. Ubiquinone + NADH + H+ + 4 H+ <=> Ubiquinol + NAD+ + 4 H+ (R11945, EC 7.1.1.2). Catalysed by NADH-quinone oxidoreductase subunit A: QEN71_24145; NADH-quinone oxidoreductase subunit B: QEN71_24140; NADH-quinone oxidoreductase subunit C: QEN71_24135; NADH-quinone oxidoreductase subunit D: QEN71_24130; NADH-quinone oxidoreductase subunit E: nuoE (QEN71_24125); NADH-quinone oxidoreductase subunit F: nuoF (QEN71_24120); NADH-quinone oxidoreductase subunit G: nuoG (QEN71_24115); NADH-quinone oxidoreductase subunit H: nuoH (QEN71_24110); NADH-quinone oxidoreductase subunit I: nuoI (QEN71_24105); NADH-quinone oxidoreductase subunit J: QEN71_24100; NADH-quinone oxidoreductase subunit K: nuoK (QEN71_24095); NADH-quinone oxidoreductase subunit L: nuoL (QEN71_24090); NADH-quinone oxidoreductase subunit M: QEN71_15365, QEN71_24085; NADH-quinone oxidoreductase subunit N: nuoN (QEN71_24080).
- D-Ribose 5-phosphate <=> 5-Phospho-alpha-D-ribose 1-diphosphate. ATP + D-Ribose 5-phosphate <=> AMP + 5-Phospho-alpha-D-ribose 1-diphosphate (R01049, EC 2.7.6.1). Catalysed by ribose-phosphate pyrophosphokinase: QEN71_01695, prs (QEN71_35455).
- Thiosulfate <=> Sulfate. Thiosulfate + 5 H2O + 8 Ferricytochrome c <=> 2 Sulfate + 8 Ferrocytochrome c + 10 H+ (R10151). Catalysed by sulfane dehydrogenase subunit SoxC: soxC (QEN71_29815); S-disulfanyl-L-cysteine oxidoreductase SoxD: QEN71_29810.
- 2-Oxoadipate <=> Glutaryl-CoA. 2-Oxoadipate + CoA + NAD+ <=> Glutaryl-CoA + CO2 + NADH + H+ (R01933, EC 1.2.1.-). Catalysed by dihydrolipoyl dehydrogenase: lpdA, QEN71_10420; 2-oxoglutarate dehydrogenase E2 component (dihydrolipoamide succinyltransferase): odhB.
- 3-Dehydroshikimate <=> 3,4-Dihydroxybenzoate. 3-Dehydroshikimate <=> 3,4-Dihydroxybenzoate + H2O (R01627, EC 4.2.1.118). Catalysed by 3-dehydroshikimate dehydratase: QEN71_21615.
- Malonyl-[acyl-carrier protein] + Hexadecanoyl-[acp] <=> 3-Oxostearoyl-[acp]. Hexadecanoyl-[acp] + Malonyl-[acyl-carrier protein] <=> 3-Oxostearoyl-[acp] + Acyl-carrier protein + CO2 (R07762, EC 2.3.1.179, 2.3.1.41). Catalysed by 3-oxoacyl-[acyl-carrier-protein] synthase I: QEN71_03855, QEN71_03875; 3-oxoacyl-[acyl-carrier-protein] synthase II: QEN71_03870, fabF.
- 3-Oxostearoyl-[acp] <=> (3R)-3-Hydroxyoctadecanoyl-[acyl-carrier protein]. 3-Oxostearoyl-[acp] + NADPH + H+ <=> (3R)-3-Hydroxyoctadecanoyl-[acyl-carrier protein] + NADP+ (R07763, EC 1.1.1.100). Catalysed by 3-oxoacyl-[acyl-carrier protein] reductase: QEN71_01840, QEN71_03865, fabG, QEN71_07495, QEN71_10120, QEN71_19315, QEN71_22955, QEN71_24380, QEN71_24925, QEN71_33385, QEN71_34440, QEN71_36900, QEN71_38550.
- (3R)-3-Hydroxyoctadecanoyl-[acyl-carrier protein] <=> (2E)-Octadecenoyl-[acp]. (3R)-3-Hydroxyoctadecanoyl-[acyl-carrier protein] <=> (2E)-Octadecenoyl-[acp] + H2O (R07764, EC 2.3.1.-, 4.2.1.-). Catalysed by 3-hydroxyacyl-[acyl-carrier-protein] dehydratase: fabZ.
- (2E)-Octadecenoyl-[acp] <=> Octadecanoyl-[acyl-carrier protein]. (2E)-Octadecenoyl-[acp] + NADH + H+ <=> Octadecanoyl-[acyl-carrier protein] + NAD+ (R07765, EC 1.3.1.9). Catalysed by enoyl-[acyl-carrier protein] reductase I: fabI; enoyl-[acyl-carrier protein] reductase II: QEN71_30520.
- Retinol <=> Retinal. Retinol + NAD+ <=> Retinal + NADH + H+ (R02124, EC 1.1.1.1). Catalysed by S-(hydroxymethyl)glutathione dehydrogenase / alcohol dehydrogenase: QEN71_02555; alcohol dehydrogenase, propanol-preferring: QEN71_37205.
- CoA <=> Acyl-carrier protein. CoA + Apo-[acyl-carrier protein] <=> Adenosine 3',5'-bisphosphate + Acyl-carrier protein (R01625, EC 2.7.8.7, 2.7.8.-). Catalysed by holo-[acyl-carrier protein] synthase: acpS (QEN71_04630); 4'-phosphopantetheinyl transferase: QEN71_15845, QEN71_22790.
- Acetoacetyl-CoA <=> Acetoacetate. Succinyl-CoA + Acetoacetate <=> Succinate + Acetoacetyl-CoA (R00410, EC 2.8.3.5). Catalysed by 3-oxoacid CoA-transferase subunit A: QEN71_05245; 3-oxoacid CoA-transferase subunit B: QEN71_05250.
- Acetoacetyl-CoA <=> Acetoacetate. ATP + Acetoacetate + CoA <=> AMP + Diphosphate + Acetoacetyl-CoA (R01357, EC 6.2.1.16). Catalysed by acetoacetyl-CoA synthetase: QEN71_18675.
- Acetoacetyl-CoA <=> (S)-3-Hydroxybutanoyl-CoA. (S)-3-Hydroxybutanoyl-CoA + NADP+ <=> Acetoacetyl-CoA + NADPH + H+ (R01976, EC 1.1.1.157). Catalysed by 3-hydroxybutyryl-CoA dehydrogenase: QEN71_24015, QEN71_37845.
- (R)-3-Hydroxybutanoyl-CoA <=> Poly-beta-hydroxybutyrate. n (R)-3-Hydroxybutanoyl-CoA <=> Poly-beta-hydroxybutyrate + n CoA (R04254, EC 2.3.1.304). Catalysed by poly[(R)-3-hydroxyalkanoate] polymerase subunit PhaC: phaC (QEN71_22200), phaC (QEN71_30580).
- Poly-beta-hydroxybutyrate <=> (R)-3-((R)-3-Hydroxybutanoyloxy)butanoate. Poly-beta-hydroxybutyrate + H2O <=> Poly[(R)-3-hydroxybutanoate]x + (R)-3-((R)-3-Hydroxybutanoyloxy)butanoate (R05118, EC 3.1.1.75). Catalysed by poly(3-hydroxybutyrate) depolymerase: phaZ (QEN71_17315), phaZ (QEN71_24540).
- (R)-3-((R)-3-Hydroxybutanoyloxy)butanoate <=> (R)-3-Hydroxybutanoate. (R)-3-((R)-3-Hydroxybutanoyloxy)butanoate + H2O <=> 2 (R)-3-Hydroxybutanoate (R00048, EC 3.1.1.22). Catalysed by hydroxybutyrate-dimer hydrolase: QEN71_26045.
- 3-Oxopropanoate <=> beta-Alanine. L-Alanine + 3-Oxopropanoate <=> Pyruvate + beta-Alanine (R00907, EC 2.6.1.18). Catalysed by beta-alanine--pyruvate transaminase: QEN71_18155.
- 3-Oxopropanoate <=> beta-Alanine. beta-Alanine + 2-Oxoglutarate <=> 3-Oxopropanoate + L-Glutamate (R00908, EC 2.6.1.19). Catalysed by 4-aminobutyrate aminotransferase: QEN71_19975.
- Propanoyl-CoA <=> Propanoyl phosphate. Propanoyl-CoA + Orthophosphate <=> Propanoyl phosphate + CoA (R00921, EC 2.3.1.8). Catalysed by phosphate acetyltransferase: QEN71_13530.
- Propanoyl-CoA <=> 2-Methylacetoacetyl-CoA. Propanoyl-CoA + Acetyl-CoA <=> CoA + 2-Methylacetoacetyl-CoA (R00927, EC 2.3.1.16). Catalysed by acetyl-CoA acyltransferase: QEN71_21875, QEN71_02070.
- 2-Chloro-3-oxoadipate <=> 2,5-Dichloro-4-oxohex-2-enedioate. 2,5-Dichloro-4-oxohex-2-enedioate + 2 NADH + 2 H+ <=> 2-Chloro-3-oxoadipate + Hydrochloric acid + 2 NAD+ (R06848, EC 1.3.1.32). Catalysed by maleylacetate reductase: QEN71_38165.
- 2,5-Dichloro-4-oxohex-2-enedioate <=> 2,5-Dichloro-carboxymethylenebut-2-en-4-olide. 2,5-Dichloro-carboxymethylenebut-2-en-4-olide + H2O <=> 2,5-Dichloro-4-oxohex-2-enedioate (R06835, EC 3.1.1.45). Catalysed by carboxymethylenebutenolidase: QEN71_00595, QEN71_15920, QEN71_16085, QEN71_17895.
- Fumarate <=> L-Aspartate. L-Aspartate <=> Fumarate + Ammonia (R00490, EC 4.3.1.1). Catalysed by aspartate ammonia-lyase: QEN71_11740, aspA (QEN71_33815).
- L-Glutamate <=> L-Glutamine. L-Glutamine + H2O <=> L-Glutamate + Ammonia (R00256, EC 3.5.1.2, 6.3.5.5). Catalysed by glutaminase: QEN71_37210; carbamoyl-phosphate synthase large subunit: carB; carbamoyl-phosphate synthase small subunit: carA.
- L-Glutamate <=> D-Glutamate (R00260, EC 5.1.1.3). Catalysed by glutamate racemase: murI (QEN71_23785).
- 2-Oxoglutarate <=> L-Glutamate. 2 L-Glutamate + NADP+ <=> L-Glutamine + 2-Oxoglutarate + NADPH + H+ (R00114, EC 1.4.1.13). Catalysed by glutamate synthase (NADPH) large chain: QEN71_28005; glutamate synthase (NADPH) small chain: QEN71_28000.
- L-Glutamate <=> (S)-1-Pyrroline-5-carboxylate. (S)-1-Pyrroline-5-carboxylate + NAD+ + 2 H2O <=> L-Glutamate + NADH + H+ (R00707, EC 1.2.1.88). Catalysed by 1-pyrroline-5-carboxylate dehydrogenase: pruA; RHH-type transcriptional regulator, proline utilization regulon repressor / proline dehydrogenase / delta 1-pyrroline-5-carboxylate dehydrogenase: putA.
- 2-Oxoglutarate <=> L-Glutamate. L-Glutamate + NAD+ + H2O <=> 2-Oxoglutarate + Ammonia + NADH + H+ (R00243, EC 1.4.1.2, 1.4.1.3). Catalysed by glutamate dehydrogenase (NAD(P)+): QEN71_26885; glutamate dehydrogenase: QEN71_20060.
- Glyoxylate <=> 2-Hydroxy-3-oxopropanoate. 2 Glyoxylate <=> 2-Hydroxy-3-oxopropanoate + CO2 (R00013, EC 4.1.1.47). Catalysed by tartronate-semialdehyde synthase: gcl (QEN71_22530).
- 2-Hydroxy-3-oxopropanoate <=> 2-Dehydro-3-deoxy-D-glucarate. 2-Hydroxy-3-oxopropanoate + Pyruvate <=> 2-Dehydro-3-deoxy-D-glucarate (R03277, EC 4.1.2.20). Catalysed by 2-dehydro-3-deoxyglucarate aldolase: QEN71_00215, garL (QEN71_32505).
- Glyoxylate <=> Glycolate. Glycolate + NADP+ <=> Glyoxylate + NADPH + H+ (R00465, EC 1.1.1.79). Catalysed by glyoxylate/hydroxypyruvate/2-ketogluconate reductase: QEN71_04460, QEN71_07265; glyoxylate/hydroxypyruvate reductase: QEN71_01065, QEN71_32020.
- L-erythro-4-Hydroxyglutamate <=> L-1-Pyrroline-3-hydroxy-5-carboxylate. L-1-Pyrroline-3-hydroxy-5-carboxylate + NAD+ + 2 H2O <=> L-erythro-4-Hydroxyglutamate + NADH + H+ (R04444, EC 1.2.1.88). Catalysed by 1-pyrroline-5-carboxylate dehydrogenase: pruA; RHH-type transcriptional regulator, proline utilization regulon repressor / proline dehydrogenase / delta 1-pyrroline-5-carboxylate dehydrogenase: putA.
- L-erythro-4-Hydroxyglutamate <=> L-1-Pyrroline-3-hydroxy-5-carboxylate. L-1-Pyrroline-3-hydroxy-5-carboxylate + NADP+ + 2 H2O <=> L-erythro-4-Hydroxyglutamate + NADPH + H+ (R04445, EC 1.2.1.88). Catalysed by 1-pyrroline-5-carboxylate dehydrogenase: pruA; RHH-type transcriptional regulator, proline utilization regulon repressor / proline dehydrogenase / delta 1-pyrroline-5-carboxylate dehydrogenase: putA.
- L-erythro-4-Hydroxyglutamate <=> L-4-Hydroxyglutamate semialdehyde. L-erythro-4-Hydroxyglutamate + NADH + H+ <=> L-4-Hydroxyglutamate semialdehyde + NAD+ + H2O (R05051, EC 1.2.1.88). Catalysed by 1-pyrroline-5-carboxylate dehydrogenase: pruA; RHH-type transcriptional regulator, proline utilization regulon repressor / proline dehydrogenase / delta 1-pyrroline-5-carboxylate dehydrogenase: putA.
- Glyoxylate <=> Glycolate. Glycolate + Acceptor <=> Glyoxylate + Reduced acceptor (R00476, EC 1.1.99.14). Catalysed by glycolate dehydrogenase FAD-linked subunit: QEN71_26575, glcD; glycolate dehydrogenase FAD-binding subunit: glcE; glycolate dehydrogenase iron-sulfur subunit: glcF.
- L-Serine + Glyoxylate <=> Glycine + Hydroxypyruvate. L-Serine + Pyruvate <=> Hydroxypyruvate + L-Alanine (R00585, EC 2.6.1.51). Catalysed by alanine-glyoxylate transaminase / serine-glyoxylate transaminase / serine-pyruvate transaminase: QEN71_17005, QEN71_34000.
- Glycolaldehyde <=> Glycolate. Glycolaldehyde + NAD+ + H2O <=> Glycolate + NADH + H+ (R01333, EC 1.2.1.21). Catalysed by lactaldehyde dehydrogenase / glycolaldehyde dehydrogenase: aldA (QEN71_14620).
- Pyridoxine <=> Pyridoxine phosphate. ATP + Pyridoxine <=> ADP + Pyridoxine phosphate (R01909, EC 2.7.1.35). Catalysed by pyridoxine kinase: pdxY (QEN71_23430).
- Pyridoxine <=> Pyridoxine phosphate. Pyridoxine + Orthophosphate <=> Pyridoxine phosphate + H2O (R01911, EC 3.1.3.74). Catalysed by sugar-phosphatase / pyridoxal phosphatase: QEN71_29055.
- Hydroxypyruvate <=> 2-Hydroxy-3-oxopropanoate (R01394, EC 5.3.1.22). Catalysed by hydroxypyruvate isomerase: hyi (QEN71_22535).
- Glycine <=> L-2-Amino-3-oxobutanoic acid. Acetyl-CoA + Glycine <=> CoA + L-2-Amino-3-oxobutanoic acid (R00371, EC 2.3.1.29). Catalysed by glycine C-acetyltransferase: QEN71_16535.
- Glycine <=> L-Threonine. L-Threonine <=> Glycine + Acetaldehyde (R00751, EC 4.1.2.48). Catalysed by threonine aldolase: QEN71_05000, ltaE (QEN71_14320).
- L-Threonine <=> L-2-Amino-3-oxobutanoic acid. L-Threonine + NAD+ <=> L-2-Amino-3-oxobutanoic acid + NADH + H+ (R01465, EC 1.1.1.103). Catalysed by threonine 3-dehydrogenase: tdh (QEN71_16540).
- Ammonia <=> Carbamoyl phosphate. ATP + Ammonia + HCO3- <=> ADP + Carbamoyl phosphate + H2O (R00150, EC 2.7.2.2). Catalysed by carbamate kinase: arcC (QEN71_33040).
- alpha-Aminopropiononitrile <=> Alanine. alpha-Aminopropiononitrile + 2 H2O <=> Alanine + Ammonia (R03542, EC 3.5.5.1). Catalysed by nitrilase: QEN71_37860.

The pathway described above: Metabolic pathways - Paraburkholderia sabiae
KEGG pathway psaa01100
